638617.0 (lanl/friendlyNets): Fatty acid elongation
Organism: Bifidobacterium bohemicum
8 reactions and 3 genes.
The model file names no subsystems; reactions are grouped by the subsystem or pathway that their identifiers have in BiGG, VMH, KEGG or MetaCyc, so a group may be only a fragment of its pathway.

- Hexanoyl-CoA + Acetyl-CoA <-> 3-Oxooctanoyl-CoA + CoA in the cytosol. Hexanoyl-CoA:acetyl-CoA C-acyltransferase (EC 2.3.1.16), encoded by SCC11224.1.
- Octanoyl-CoA + Acetyl-CoA <-> 3-Oxodecanoyl-CoA + CoA in the cytosol. Octanoyl-CoA:acetyl-CoA C-acyltransferase (EC 2.3.1.16), encoded by SCC11224.1 or SCC11224.1.
- Acetyl-CoA + Myristoyl-CoA <-> 3-Oxopalmitoyl-CoA + CoA in the cytosol. myristoyl-CoA:acetylCoA C-myristoyltransferase (EC 2.3.1.155, 2.3.1.16), encoded by SCC11224.1.
- Decanoyl-CoA + Acetyl-CoA <-> 3-Oxododecanoyl-CoA + CoA in the cytosol. Decanoyl-CoA:acetyl-CoA C-acyltransferase (EC 2.3.1.16), encoded by SCC11224.1 or SCC11224.1.
- (S)-Hydroxyhexanoyl-CoA + NAD <-> 3-Oxohexanoyl-CoA + NADH + H+ in the cytosol. (S)-Hydroxyhexanoyl-CoA:NAD+ oxidoreductase (EC 1.1.1.211, 1.1.1.35), encoded by SCB91342.1.
- Butyryl-CoA + Acetyl-CoA <-> CoA + 3-Oxohexanoyl-CoA in the cytosol. butanoyl-CoA:acetyl-CoA C-butanoyltransferase (EC 2.3.1.16, 2.3.1.9), encoded by SCC11224.1 or SCC11224.1.
- H2O + Palmitoyl-CoA -> CoA + H+ + Palmitate in the cytosol. Palmitoyl-CoA hydrolase (EC 3.1.2.2, 3.1.2.22), encoded by SCB86702.1.
- Acetyl-CoA + Lauroyl-CoA <-> 3-Oxotetradecanoyl-CoA + CoA in the cytosol. Lauroyl-CoA:acetyl-CoA C-acyltransferase (EC 2.3.1.16), encoded by SCC11224.1 or SCC11224.1.